Alanine and aspartate metabolism in Moraxella catarrhalis 7169
Subsystem of AGORA2 Moraxella catarrhalis 7169, a genome-scale metabolic model of Moraxella catarrhalis 7169, version 2.01. It holds 10 reactions and 9 genes.
Reactions are grouped by the subsystem they have in other AGORA2 strains.

- L-alanine ⇌ D-alanine in the cytoplasm. Alanine Racemase (EC 5.1.1.1), encoded by 857581.3.1354.peg.
- 2 D-alanine + ATP → ADP + D-Alanyl-D-alanine + H+ + phosphate in the cytoplasm. D-alanine--D-alanine ligase (EC 6.3.2.4), no gene assigned.
- D-alanine + FAD + H2O → FADH2 + Ammonium + Pyruvate in the cytoplasm. D-Amino acid dehydrogenase (EC 1.4.99.1), encoded by E9G_RS01480 or WP_003664143.1.
- N(omega)-(L-Arginino)succinate ⇌ L-arginine + Fumarate in the cytoplasm. Argininosuccinate Lyase (EC 4.3.2.1), encoded by 857581.3.316_26.peg or 857581.3.895_25.peg.
- L-aspartate + ATP + L-citrulline → AMP + N(omega)-(L-Arginino)succinate + H+ + Diphosphate in the cytoplasm. Argininosuccinate Synthase (EC 6.3.4.5), encoded by 857581.3.1699_23.peg.
- L-aspartate + ATP + Ammonium ⇌ ADP + L-asparagine + H+ + phosphate in the cytoplasm. L Aspartate ammonia ligase ADP forming, encoded by WP_003661800.1.
- L-asparagine + H+ + Hydroxylamine ⇌ L-Aspartylhydroxamate + Ammonium in the cytoplasm. L-Asparagine:hydroxylamine gamma-aspartyltransferase, encoded by gltA [WP_003661007.1].
- L-asparagine + H2O → L-aspartate + Ammonium in the cytoplasm. L-Asparagine Amidohydrolase / Cyanoamino Acid Metabolism / Nitrogen Metabolism Ec:3.5.1.1 Ec:3.5.1.38, encoded by 857581.3.1606_15.peg.
- L-aspartate → Fumarate + Ammonium in the cytoplasm. L-aspartase (EC 4.3.1.1), no gene assigned.
- 2-Oxoglutarate + L-aspartate ⇌ L-glutamate + Oxaloacetate in the cytoplasm. Aspartate Transaminase (EC 2.6.1.1), no gene assigned.

Genes: 857581.3.1354.peg, 857581.3.316_26.peg, 857581.3.895_25.peg, 857581.3.1699_23.peg, WP_003661800.1, E9G_RS01480, WP_003664143.1, gltA, 857581.3.1606_15.peg